One subsystem of model_spneumoniaeR6 (BioSystemsUM/BioISO), a genome-scale metabolic model of an organism or community that the file does not name: 10 reactions and 8 genes.

1. 2Acetyl-CoA=>CoA+Acetoacetyl-CoA, EC 2.3.1.9
   2 Acetyl-CoA => CoA + Acetoacetyl-CoA  (cytoplasmic)

2. Acetyl-CoA+H2O+Acetoacetyl-CoA=>(S)-3-Hydroxy-3-methylglutaryl-CoA+CoA, EC 2.3.3.10
   H2O + Acetyl-CoA + Acetoacetyl-CoA => (S)-3-Hydroxy-3-methylglutaryl-CoA + CoA  (cytoplasmic)
   Genes: mvaS [spr1571]

3. (S)-3-Hydroxy-3-methylglutaryl-CoA+2NADH+2H+=>(R)-Mevalonate+CoA+2NAD+, EC 1.1.1.88
   2 NADH + (S)-3-Hydroxy-3-methylglutaryl-CoA + 2 H+ => CoA + (R)-Mevalonate + 2 NAD+  (cytoplasmic)
   Genes: mvaA [spr1570]

4. ATP+(R)-Mevalonate=>ADP+(R)-5-Phosphomevalonate, EC 2.7.1.36
   (R)-Mevalonate + ATP => (R)-5-Phosphomevalonate + ADP  (cytoplasmic)
   Genes: mvk [spr0338]

5. ATP+(R)-5-Phosphomevalonate=>ADP+(R)-5-Diphosphomevalonate, EC 2.7.4.2
   (R)-5-Phosphomevalonate + ATP => (R)-5-Diphosphomevalonate + ADP  (cytoplasmic)
   Genes: mvaK2 [spr0340]

6. ATP+(R)-5-Diphosphomevalonate=>ADP+Orthophosphate+Isopentenyldiphosphate+CO2, EC 4.1.1.33
   (R)-5-Diphosphomevalonate + ATP => Orthophosphate + ADP + CO2 + Isopentenyl diphosphate  (cytoplasmic)
   Genes: mvd1 [spr0339]

7. trans,trans-Farnesyldiphosphate+8Isopentenyldiphosphate=>di-trans,poly-cis-Undecaprenyldiphosphate+8Diphosphate, EC 2.5.1.31
   trans,trans-Farnesyl diphosphate + 8 Isopentenyl diphosphate => di-trans,poly-cis-Undecaprenyl diphosphate + 8 Diphosphate  (cytoplasmic)
   Genes: uppS [spr0240]

8. Isopentenyldiphosphate=>Dimethylallyldiphosphate, EC 5.3.3.2
   Isopentenyl diphosphate => Dimethylallyl diphosphate  (cytoplasmic)
   Genes: fni [spr0341]

9. Dimethylallyldiphosphate+Isopentenyldiphosphate=>Diphosphate+Geranyldiphosphate, EC 2.5.1.1
   Dimethylallyl diphosphate + Isopentenyl diphosphate => Geranyl diphosphate + Diphosphate  (cytoplasmic)
   Genes: ispA [spr1087]

10. Geranyldiphosphate+Isopentenyldiphosphate=>Diphosphate+trans,trans-Farnesyldiphosphate, EC 2.5.1.10
   Geranyl diphosphate + Isopentenyl diphosphate => trans,trans-Farnesyl diphosphate + Diphosphate  (cytoplasmic)
   Genes: ispA [spr1087]

Subsystem: Terpenoid backbone biosynthesis